694055.4 (emmamglass/ProbioticsAndWomensHealth): Limonene and pinene degradation
Organism: Ornithinibacillus contaminans
7 reactions and 6 genes.
The model file names no subsystems; reactions are grouped by the subsystem or pathway that their identifiers have in BiGG, VMH, KEGG or MetaCyc, so a group may be only a fragment of its pathway.
Gene identifiers with a prefix, such as bha:BH0203, appear to be sequence matches in KEGG and can belong to other species.

1. Aldehyde:NAD+ oxidoreductase (rxn04234_c), EC 1.2.1.3
   Perillaldehyde + H2O + NAD ⇌ Perillic acid + NADH + 2 H+  (cytosol)
   Genes: bha:BH0203 or vne:CFK40_10160

2. cis-2-Methyl-5-isopropylhexa-2,5-dienoyl-CoA hydro-lyase (rxn04274_c), EC 4.2.1.17
   cis-2-Methyl-5-isopropylhexa-2,5-dienoyl-CoA + H2O ⇌ 3-Hydroxy-2,6-dimethyl-5-methylene-heptanoyl-CoA  (cytosol)
   Genes: vil:CFK37_07180

3. trans-2-Methyl-5-isopropylhexa-2,5-dienoyl-CoA hydro-lyase (rxn04275_c), EC 4.2.1.17
   trans-2-Methyl-5-isopropylhexa-2,5-dienoyl-CoA + H2O ⇌ 3-Hydroxy-2,6-dimethyl-5-methylene-heptanoyl-CoA  (cytosol)
   Genes: vil:CFK37_07180

4. limonene,NADPH:oxygen oxidoreductase (rxn16230_c), EC 1.14.13.107
   (+)-Limonene + NADPH + O2 + H+ → Limonene oxide + H2O + NADP  (cytosol)
   Genes: sphd:HY78_18285 or mid:MIP_03599 or phb:HYN04_12230

5. (S)-limonene,NADH:oxygen oxidoreductase (rxn16222_c), EC 1.14.13.107
   Limonene + NADH + O2 + H+ → (4S)-Limonene-1,2-epoxide + H2O + NAD  (cytosol)
   Genes: sphd:HY78_18285 or mid:MIP_03599 or phb:HYN04_12230

6. Limonene 1,2-Monooxygenase (rxn04264_c), EC 1.14.13.107
   NADH + O2 + H+ + (+)-Limonene → H2O + NAD + Limonene oxide  (cytosol)
   Genes: sphd:HY78_18285 or mid:MIP_03599 or phb:HYN04_12230

7. (S)-limonene,NADPH:oxygen oxidoreductase (rxn16226_c), EC 1.14.13.107
   NADPH + O2 + H+ + Limonene → H2O + NADP + (4S)-Limonene-1,2-epoxide  (cytosol)
   Genes: sphd:HY78_18285 or mid:MIP_03599 or phb:HYN04_12230

Genes: bha:BH0203, vne:CFK40_10160, vil:CFK37_07180, sphd:HY78_18285, mid:MIP_03599, phb:HYN04_12230